TCA cycle in Odoribacter splanchnicus DSM 20712 DSM 220712
Subsystem of EMBL GEMs Odoribacter splanchnicus DSM 20712 DSM 220712, a genome-scale metabolic model of Odoribacter splanchnicus DSM 20712 DSM 220712. It holds 3 reactions and 6 genes.
The model file names no subsystems; reactions are grouped by the subsystem or pathway that their identifiers have in BiGG, VMH, KEGG or MetaCyc, so a group may be only a fragment of its pathway.

1. 2-oxoglutarate synthase (rev) (OOR3r), EC 1.2.7.3
   2-Oxoglutarate + CoA + H+ + Oxidized ferredoxin → CO2 + Succinyl-CoA + Reduced ferredoxin  (cytosol)

2. Pyruvate carboxylase (PC), EC 6.4.1.1
   ATP + Bicarbonate + Pyruvate → ADP + H+ + Oxaloacetate + Phosphate  (cytosol)
   Genes: CKW01_RS05270 [WP_013611338_1] or CKW01_RS08980 [WP_013611996_1] or CKW01_RS10505 [WP_013612263_1] or (CKW01_RS08190 [WP_013611851_1] and CKW01_RS10505 [WP_013612263_1])

3. Pyruvate dehydrogenase (dihydrolipoamide dehydrogenase) reversible (PDHcr), EC 1.8.1.4
   NAD+ + Dihydrolipoamide → H+ + NADH + Lipoamide  (cytosol)
   Genes: CKW01_RS06570 [WP_013611563_1] or lpdA [WP_013612364_1]